Pyrimidine metabolism in Limosilactobacillus reuteri
Subsystem of Lactobacillus reuteri strain 484_39 (Tjmoutinho/Lactobacillus), a genome-scale metabolic model of Limosilactobacillus reuteri. It holds 48 reactions and 38 genes.
The model file names no subsystems; reactions are grouped by the subsystem or pathway that their identifiers have in BiGG, VMH, KEGG or MetaCyc, so a group may be only a fragment of its pathway.

1. ATP:CMP phosphotransferase, EC 2.7.4.14, 2.7.4.25
   ATP + CMP + H+ ⇌ ADP + CDP  (cytosol)
   Genes: 1598_._178_._peg_._884

2. 2'-Deoxycytidine diphosphate:oxidized-thioredoxin 2'-oxidoreductase, EC 1.17.4.1
   CDP + trdrd → H2O + dCDP + trdox  (cytosol)
   Genes: 1598_._178_._peg_._1541 and 1598_._178_._peg_._1542 and 1598_._178_._peg_._613

3. ATP:dCDP phosphotransferase, EC 2.7.4.6
   ATP + dCDP ⇌ ADP + dCTP  (cytosol)
   Genes: 1598_._178_._peg_._1474

4. ATP:dCMP phosphotransferase, EC 2.7.4.14, 2.7.4.25
   ATP + H+ + dCMP ⇌ ADP + dCDP  (cytosol)
   Genes: 1598_._178_._peg_._884

5. NADPH:oxidized-thioredoxin oxidoreductase, EC 1.6.4.5, 1.8.1.9
   NADPH + H+ + trdox ⇌ NADP + trdrd  (cytosol)
   Genes: 1598_._178_._peg_._2326 or 1598_._178_._peg_._688

6. 2'-Deoxyuridine 5'-triphosphate:oxydized-thioredoxin 2'-oxidoreductase, EC 1.17.4.2
   CTP + trdrd → H2O + dCTP + trdox  (cytosol)
   Genes: 1598_._178_._peg_._69

7. 2'-Deoxyuridine 5'-triphosphate:oxydized-thioredoxin 2'-oxidoreductase, EC 1.17.4.2
   UTP + trdrd → H2O + dUTP + trdox  (cytosol)
   Genes: 1598_._178_._peg_._69

8. ATP:dUDP phosphotransferase, EC 2.7.4.6
   ATP + dUDP ⇌ ADP + dUTP  (cytosol)
   Genes: 1598_._178_._peg_._1474

9. dUTP nucleotidohydrolase, EC 3.6.1.19, 3.6.1.23
   H2O + dUTP → PPi + 2 H+ + dUMP  (cytosol)
   Genes: 1598_._178_._peg_._2315

10. ATP:deoxyuridine 5'-phosphotransferase, EC 2.7.1.21
   ATP + Deoxyuridine ⇌ ADP + H+ + dUMP  (cytosol)
   Genes: 1598_._178_._peg_._2368 or 1598_._178_._peg_._346

11. ATP:dUMP phosphotransferase, EC 2.7.4.4, 2.7.4.9
   ATP + H+ + dUMP ⇌ ADP + dUDP  (cytosol)
   Genes: 1598_._178_._peg_._1682 or 1598_._178_._peg_._2267

12. 2'-Deoxyuridine 5'-monophosphate phosphohydrolase, EC 3.1.3.5
   H2O + dUMP → Phosphate + Deoxyuridine  (cytosol)
   Genes: 1598_._178_._peg_._1970

13. deoxyuridine:orthophosphate 2-deoxy-D-ribosyltransferase, EC 2.4.2.1, 2.4.2.23, 2.4.2.3
   Phosphate + Deoxyuridine ⇌ Uracil + deoxyribose-1-phosphate  (cytosol)
   Genes: 1598_._178_._peg_._1136 or 1598_._178_._peg_._1137

14. uracil hydro-lyase (adding D-ribose 5-phosphate;pseudouridine-5'-phosphate-forming), EC 3.2.-.-, 4.2.1.70
   Uracil + ribose-5-phosphate → H2O + Pseudouridine 5'-phosphate  (cytosol)
   Genes: 1598_._178_._peg_._1574 and 1598_._178_._peg_._879

15. UMP:diphosphate phospho-alpha-D-ribosyltransferase, EC 2.4.2.9
   Uracil + PRPP → PPi + H+ + UMP  (cytosol)
   Genes: 1598_._178_._peg_._1330 and 1598_._178_._peg_._2363

16. Uridine 5'-monophosphate phosphohydrolase, EC 3.1.3.5
   H2O + UMP → Phosphate + Uridine  (cytosol)
   Genes: 1598_._178_._peg_._1970

17. Uridine:phosphate alpha-D-ribosyltransferase, EC 2.4.2.2, 2.4.2.3
   Phosphate + Uridine ⇌ Uracil + Ribose 1-phosphate  (cytosol)
   Genes: 1598_._178_._peg_._1137

18. Cytidine:orthophosphate alpha-D-ribosyltransferase, EC 2.4.2.2
   Phosphate + Cytidine ⇌ Cytosine + Ribose 1-phosphate  (cytosol)
   Genes: 1598_._178_._peg_._1137

19. Cytosine aminohydrolase, EC 3.5.4.1
   H2O + H+ + Cytosine → NH3 + Uracil  (cytosol)
   Genes: 1598_._178_._peg_._484

20. GTP:uridine 5'-phosphotransferase, EC 2.7.1.48
   GTP + Uridine ⇌ GDP + H+ + UMP  (cytosol)
   Genes: 1598_._178_._peg_._1944

21. ATP:UMP phosphotransferase, EC 2.7.4.14, 2.7.4.22, 2.7.4.4
   ATP + H+ + UMP ⇌ ADP + UDP  (cytosol)
   Genes: 1598_._178_._peg_._2079 or (1598_._178_._peg_._1682 or 1598_._178_._peg_._2267)

22. ATP:uridine 5'-phosphotransferase, EC 2.7.1.48
   ATP + Uridine ⇌ ADP + H+ + UMP  (cytosol)
   Genes: 1598_._178_._peg_._1944

23. ITP:uridine 5'-phosphotransferase, EC 2.7.1.48
   ITP + Uridine ⇌ H+ + IDP + UMP  (cytosol)
   Genes: 1598_._178_._peg_._1944

24. ITP:cytidine 5'-phosphotransferase, EC 2.7.1.48
   ITP + Cytidine ⇌ CMP + H+ + IDP  (cytosol)
   Genes: 1598_._178_._peg_._884

25. 5,10-Methylenetetrahydrofolate:dUMP C-methyltransferase, EC 2.1.1.45
   5-10-Methylenetetrahydrofolate + dUMP → dTMP + Dihydrofolate  (cytosol)
   Genes: 1598_._178_._peg_._891

26. Thymidylate 5'-phosphohydrolase, EC 3.1.3.35, 3.1.3.5
   H2O + dTMP → Phosphate + Thymidine  (cytosol)
   Genes: 1598_._178_._peg_._1970

27. ATP:thymidine 5'-phosphotransferase, EC 2.7.1.21
   ATP + Thymidine ⇌ ADP + H+ + dTMP  (cytosol)
   Genes: 1598_._178_._peg_._2368 or 1598_._178_._peg_._346

28. ATP:dTMP phosphotransferase, EC 2.7.4.12, 2.7.4.13, 2.7.4.9
   ATP + H+ + dTMP ⇌ ADP + dTDP  (cytosol)
   Genes: 1598_._178_._peg_._1533

29. ATP:dTDP phosphotransferase, EC 2.7.4.6
   ATP + dTDP ⇌ ADP + TTP  (cytosol)
   Genes: 1598_._178_._peg_._1474

30. 2'-Deoxyuridine 5'-diphosphate:oxidized-thioredoxin 2'-oxidoreductase, EC 1.17.4.1
   UDP + trdrd → H2O + dUDP + trdox  (cytosol)
   Genes: 1598_._178_._peg_._1541 and 1598_._178_._peg_._1542 and 1598_._178_._peg_._613

31. ATP:CDP phosphotransferase, EC 2.7.4.6
   ATP + CDP ⇌ ADP + CTP  (cytosol)
   Genes: 1598_._178_._peg_._1474

32. UTP:ammonia ligase(ADP-forming), EC 6.3.4.2
   ATP + NH3 + UTP ⇌ ADP + Phosphate + CTP + 2 H+  (cytosol)
   Genes: 1598_._178_._peg_._675 or 1598_._178_._peg_._854

33. 2'-Deoxycytidine 5'-monophosphate phosphohydrolase, EC 3.1.3.-, 3.1.3.5
   H2O + dCMP → Phosphate + Deoxycytidine  (cytosol)
   Genes: 1598_._178_._peg_._1970

34. Deoxycytidine aminohydrolase, EC 3.5.4.14, 3.5.4.5
   H2O + H+ + Deoxycytidine → NH3 + Deoxyuridine  (cytosol)
   Genes: 1598_._178_._peg_._1690

35. dCMP aminohydrolase, EC 3.5.4.12
   H2O + H+ + dCMP → NH3 + dUMP  (cytosol)
   Genes: 1598_._178_._peg_._1862

36. Orotidine-5'-phosphate:diphosphate phospho-alpha-D-ribosyl-transferase, EC 2.4.2.10
   PRPP + Orotate → PPi + H+ + Orotidylic acid  (cytosol)
   Genes: 1598_._178_._peg_._1124 or 1598_._178_._peg_._1234

37. orotidine-5'-phosphate carboxy-lyase (UMP-forming), EC 4.1.1.23
   H+ + Orotidylic acid → CO2 + UMP  (cytosol)
   Genes: 1598_._178_._peg_._1125

38. (S)-Dihydroorotate amidohydrolase, EC 3.5.2.3
   H2O + S-Dihydroorotate ⇌ H+ + N-Carbamoyl-L-aspartate  (cytosol)
   Genes: 1598_._178_._peg_._1127

39. Cytidine-5'-monophosphate phosphohydrolase, EC 3.1.3.5, 3.1.3.91
   H2O + CMP → Phosphate + Cytidine  (cytosol)
   Genes: 1598_._178_._peg_._1970

40. GTP:cytidine 5'-phosphotransferase, EC 2.7.1.-, 2.7.1.48
   GTP + Cytidine ⇌ GDP + CMP + H+  (cytosol)
   Genes: 1598_._178_._peg_._1944

41. ATP:cytidine 5'-phosphotransferase, EC 2.7.1.-, 2.7.1.213, 2.7.1.48
   ATP + Cytidine ⇌ ADP + CMP + H+  (cytosol)
   Genes: 1598_._178_._peg_._1944

42. UTP:cytidine 5'-phosphotransferase, EC 2.7.1.48
   UTP + Cytidine ⇌ UDP + CMP + H+  (cytosol)
   Genes: 1598_._178_._peg_._1944

43. Cytidine aminohydrolase, EC 3.5.4.5
   H2O + H+ + Cytidine → NH3 + Uridine  (cytosol)
   Genes: 1598_._178_._peg_._1690

44. 5-Methylcytosine aminohydrolase, EC 3.5.4.1
   H2O + H+ + 5-Methylcytosine → NH3 + Thymine  (cytosol)
   Genes: 1598_._178_._peg_._484

45. hydrogen-carbonate:L-glutamine amido-ligase (ADP-forming, carbamate-phosphorylating), EC 6.3.5.5
   H2O + 2 ATP + L-Glutamine + H2CO3 → 2 ADP + Phosphate + L-Glutamate + 2 H+ + Carbamoylphosphate  (cytosol)
   Genes: (1598_._178_._peg_._1340 or 1598_._178_._peg_._1572) and (1598_._178_._peg_._1341 or 1598_._178_._peg_._1573)

46. Carbamoyl-phosphate:L-aspartate carbamoyltransferase, EC 2.1.3.2
   L-Aspartate + Carbamoylphosphate → Phosphate + H+ + N-Carbamoyl-L-aspartate  (cytosol)
   Genes: 1598_._178_._peg_._1128

47. ATP:UDP phosphotransferase, EC 2.7.4.6
   ATP + UDP ⇌ ADP + UTP  (cytosol)
   Genes: 1598_._178_._peg_._1474

48. UTP:L-glutamine amido-ligase (ADP-forming), EC 6.3.4.2
   H2O + ATP + L-Glutamine + UTP → ADP + Phosphate + L-Glutamate + CTP + 2 H+  (cytosol)
   Genes: 1598_._178_._peg_._675 or 1598_._178_._peg_._854